Taurine and hypotaurine metabolism in Shigella dysenteriae serotype 1 (strain Sd197)
Subsystem of Path2Models BMID000000141473, a genome-scale metabolic model of Shigella dysenteriae serotype 1 (strain Sd197). It holds 8 reactions and 14 genes.
The model assigns no subsystems; reactions are grouped by the KEGG pathway of their KEGG reaction, so a group may be only a fragment of its pathway. Arrows are two-way because the pipeline did not curate directions.

1. acetyl-CoA:phosphate acetyltransferase (MNXR4502_i), EC 2.3.1.8
   CoA + acetyl phosphate(2-) ⇌ acetyl-CoA(4-) + phosphate  (intracellular)
   Genes: SDY_2493 or MetaCyc_GJEW_2489_MONOMER

2. 3-Sulfo-L-alanine carboxy-lyase (taurine-forming) (MNXR3211_i), EC 4.1.1.-, 4.1.1.15, 4.1.1.29
   H(+) + L-cysteate(1-) ⇌ CO(2) + taurine  (intracellular)
   Genes: SDY_1615 or SDY_3532

3. Taurine, 2-oxoglutarate:O2 oxidoreductase (sulfite-forming) (MNXR4987_i), EC 1.14.11.17
   CO(2) + ammonioacetaldehyde + succinate(2-) + HSO(3)(-) ⇌ 2-oxoglutarate + taurine + dioxygen  (intracellular)
   Genes: SDY_0502 or MetaCyc_GJEW_501_MONOMER

4. L-glutamate:NAD+ oxidoreductase (deaminating) (MNXR32818_i), EC 1.4.1.2, 1.4.1.3, 1.4.1.4
   H2O + NAD(+) + L-glutamate ⇌ H(+) + NADH(2-) + NH4(+) + 2-oxoglutarate  (intracellular)
   Genes: SDY_1514 or SDY_2329 or SDY_3393 or SDY_3394

5. L-Alanine:NAD+ oxidoreductase (deaminating) (MNXR621_i), EC 1.4.1.1
   H2O + L-alanine zwitterion + NAD(+) ⇌ H(+) + NADH(2-) + NH4(+) + pyruvate  (intracellular)
   Genes: SDY_2486

6. (5-L-glutamyl)-peptide:taurine 5-glutamyltransferase (MNXR59275_i), EC 2.3.2.2
   taurine + (5-L-Glutamyl)-peptide ⇌ a peptide + 5-Glutamyl-taurine  (intracellular)
   Genes: SDY_3595

7. 3-Sulfino-L-alanine carboxy-lyase (MNXR215_i), EC 4.1.1.15, 4.1.1.29
   H(+) + 3-sulfino-L-alanine ⇌ CO(2) + hypotaurine zwitterion  (intracellular)
   Genes: SDY_1615 or SDY_3532

8. ATP:acetate phosphotransferase (MNXR390_i), EC 2.7.2.1, 2.7.2.15
   acetyl phosphate(2-) + ADP ⇌ acetate + ATP  (intracellular)
   Genes: SDY_2492 or MetaCyc_GJEW_2488_MONOMER

Genes: SDY_0502, MetaCyc_GJEW_501_MONOMER, SDY_2493, MetaCyc_GJEW_2489_MONOMER, SDY_1615, SDY_3532, SDY_3595, SDY_2492, MetaCyc_GJEW_2488_MONOMER, SDY_1514, SDY_2329, SDY_3393, SDY_3394, SDY_2486